Cardiolipin Biosynthesis CL(8:0/12:0/i-18:0/21:0) (SMP0305352)

Organism: Mus musculus
Category: Metabolite Pathway / Metabolic

Summary:
Cardiolipin (CL) is an important component of the inner mitochondrial membrane where it constitutes about 20% of the total lipid composition. It is essential for the optimal function of numerous enzymes that are involved in mitochondrial energy metabolism (Wikipedia). Cardiolipin biosynthesis occurs mainly in the mitochondria, but there also exists an alternative synthesis route for CDP-diacylglycerol that takes place in the endoplasmic reticulum. This second route may supplement this pathway. All membrane-localized enzymes are coloured dark green in the image. First, dihydroxyacetone phosphate (or glycerone phosphate) from glycolysis is used by the cytosolic enzyme glycerol-3-phosphate dehydrogenase [NAD(+)] to synthesize sn-glycerol 3-phosphate. Second, the mitochondrial outer membrane enzyme glycerol-3-phosphate acyltransferase esterifies an acyl-group to the sn-1 position of sn-glycerol 3-phosphate to form 1-acyl-sn-glycerol 3-phosphate (lysophosphatidic acid or LPA). Third, the enzyme 1-acyl-sn-glycerol-3-phosphate acyltransferase converts LPA into phosphatidic acid (PA or 1,2-diacyl-sn-glycerol 3-phosphate) by esterifying an acyl-group to the sn-2 position of the glycerol backbone. PA is then transferred to the inner mitochondrial membrane to continue cardiolipin synthesis. Fourth, magnesium-dependent phosphatidate cytidylyltransferase catalyzes the conversion of PA into CDP-diacylglycerol. Fifth, CDP-diacylglycerol--glycerol-3-phosphate 3-phosphatidyltransferase synthesizes phosphatidylglycerophosphate (PGP). Sixth, phosphatidylglycerophosphatase and protein-tyrosine phosphatase dephosphorylates PGP to form phosphatidylglycerol (PG). Last, cardiolipin synthase catalyzes the synthesis of cardiolipin by transferring a phosphatidyl group from a second CDP-diacylglycerol to PG. It requires a divalent metal cation cofactor.

References:
PMID 3027100, PMID 3755721, PMID 3015943, PMID 1721057, PMID 16682971, PMID 16141072